AGORA2 Lactobacillus casei A2 362: Pentose phosphate pathway
Organism: Lactobacillus casei A2 362
24 reactions and 56 genes.
Reactions are grouped by the subsystem they have in other AGORA2 strains.

1. Deoxyribokinase (DRBK), EC 2.7.1.15
   ATP + 2-deoxy-D-ribose => 2-deoxy-D-ribose 5-phosphate(2-) + ADP + H+  (cytoplasm)
   Genes: WP_003563212.1 or LCA2362_RS0107195

2. 2-Deoxy-D-ribose-5-phosphate acetaldehyde-lyase (DRPAr), EC 4.1.2.4
   2-deoxy-D-ribose 5-phosphate(2-) <=> Acetaldehyde + Glyceraldehyde 3-phosphate  (cytoplasm)
   Genes: LCA2362_RS0112175 or LCA2362_RS0109780 or WP_003577679.1

3. 2-dehydro-3-deoxy-D-gluconate-6-phosphate (EDA_R), EC 4.1.2.14
   2-Dehydro-3-deoxy-D-gluconate 6-phosphate <=> Glyceraldehyde 3-phosphate + Pyruvate  (cytoplasm)
   Genes: (LCA2362_RS0111335 or WP_003577466.1 or LCA2362_RS0116220 or WP_003581275.1 or LCA2362_RS0113380 or LCA2362_RS0114555 or LCA2362_RS0111330) and (LCA2362_RS0113380 or WP_003581297.1 or LCA2362_RS0111330 or LCA2362_RS0113190 or LCA2362_RS0111335 or LCA2362_RS0116220)

4. Transaldolase (TALA), EC 2.2.1.2
   Glyceraldehyde 3-phosphate + Sedoheptulose 7-phosphate <=> D-Erythrose 4-phosphate + D-Fructose 6-phosphate  (cytoplasm)
   Genes: LCA2362_RS0113140 or WP_003581310.1 or WP_003570709.1

5. Sedoheptulose 1,7-bisphosphate D-glyceraldehyde-3-phosphate-lyase (FBA3), EC 4.1.2.13
   Sedoheptulose 1,7-bisphosphate <=> Dihydroxyacetone phosphate + D-Erythrose 4-phosphate  (cytoplasm)
   Genes: LCA2362_RS0111940 or LCA2362_RS0114370 or LCA2362_RS0105040 or LCA2362_RS0112540

6. 2-Deoxy-D-Ribose 1-Phosphate 1, 5-Phosphomutase Ec:5.4.2.7 (r0570)
   2-Deoxy-D-ribose 1-phosphate <=> 2-deoxy-D-ribose 5-phosphate(2-)  (cytoplasm)
   Genes: LCA2362_RS0112180 or WP_003577427.1

7. beta-D-Glucose-6-phosphateNADP+ 1-oxoreductase (G6PBDH), EC 1.1.1.49
   beta-D-glucose 6-phosphate + NADP+ <=> 6-phospho-D-glucono-1,5-lactone + H+ + NADPH  (cytoplasm)
   Genes: LCA2362_RS0100845 or WP_003578045.1

8. 6-Phosphogluconolactonase (PGL), EC 3.1.1.31
   6-phospho-D-glucono-1,5-lactone + H2O => 6-Phospho-D-gluconate + H+  (cytoplasm)
   Genes: WP_003578234.1 or LCA2362_RS0106445

9. Phosphogluconate Dehydrogenase (GND), EC 1.1.1.351, 1.1.1.44
   6-Phospho-D-gluconate + NADP+ => CO2 + NADPH + D-ribulose 5-phosphate(2-)  (cytoplasm)
   Genes: LCA2362_RS0105055 or LCA2362_RS0114690 or LCA2362_RS0111435

10. Ribulose 5-Phosphate 3-Epimerase (RPE), EC 5.1.3.1
   D-ribulose 5-phosphate(2-) <=> D-xylulose 5-phosphate(2-)  (cytoplasm)
   Genes: LCA2362_RS0105465 or WP_003564711.1 or WP_003580267.1 or LCA2362_RS0109100

11. D-Xylulose 5-phosphate D-glyceraldehyde-3-phosphate-lyase (XU5PG3PL), EC 4.1.2.22
   phosphate + D-xylulose 5-phosphate(2-) => Acetyl phosphate + Glyceraldehyde 3-phosphate + H2O  (cytoplasm)
   Genes: LCA2362_RS0104730 or LCA2362_RS0102825 or WP_003581401.1 or WP_003562849.1

12. Ribose-5-Phosphate Isomerase (RPI), EC 5.3.1.6
   alpha-D-Ribose 5-phosphate <=> D-ribulose 5-phosphate(2-)  (cytoplasm)
   Genes: LCA2362_RS0111320 or LCA2362_RS0108785 or WP_003580777.1 or WP_003577462.1

13. phosphogluconate dehydrogenase, NAD-dependent (GND2)
   6-Phospho-D-gluconate + NAD+ => CO2 + NADH + D-ribulose 5-phosphate(2-)  (cytoplasm)
   Genes: LCA2362_RS0105055 or LCA2362_RS0114690 or LCA2362_RS0111435

14. glucose 6-phosphate dehydrogenase (G6PDH2)
   D-Glucose 6-phosphate + NADP+ => 6-phospho-D-glucono-1,5-lactone + H+ + NADPH  (cytoplasm)
   Genes: LCA2362_RS0100845 or WP_003578045.1

15. gluconokinase (GNK), EC 2.7.1.12
   ATP + D-gluconate => 6-Phospho-D-gluconate + ADP + H+  (cytoplasm)
   Genes: LCA2362_RS0105060 or LCA2362_RS0105060

16. beta-D-Glucose:NAD+ 1-oxoreductase (GNOX), EC 1.1.1.47
   beta D-glucose + NAD+ <=> Gluconolactone + H+ + NADH  (cytoplasm)
   Genes: LCA2362_RS0105970 or LCA2362_RS0105970

17. beta-D-Glucose:NADP+ 1-oxoreductase (GNOXy), EC 1.1.1.47
   beta D-glucose + NADP+ <=> Gluconolactone + H+ + NADPH  (cytoplasm)
   Genes: LCA2362_RS0105970 or LCA2362_RS0105970

18. ATP:Sedoheptulose 1-Phosphotransferase (HMR_9800), EC 2.7.1.3
   Sedoheptulose + ATP <=> Sedoheptulose 1-phosphate + ADP + H+  (cytoplasm)
   Genes: LCA2362_RS0108405

19. ATPSedoheptulose 7-phosphate 1-phosphotransferase (PFK_3), EC 2.7.1.11
   ATP + Sedoheptulose 7-phosphate => ADP + H+ + Sedoheptulose 1,7-bisphosphate  (cytoplasm)
   Genes: LCA2362_RS0101960 or LCA2362_RS0102935

20. Phosphopentomutase (PPM), EC 5.4.2.-, 5.4.2.2, 5.4.2.7
   alpha-D-Ribose 1-phosphate <=> alpha-D-Ribose 5-phosphate  (cytoplasm)
   Genes: LCA2362_RS0112180 or WP_003577427.1 or WP_003578363.1 or LCA2362_RS0110060

21. Phosphoribosylpyrophosphate Synthetase (PRPPS), EC 2.7.6.1
   ATP + alpha-D-Ribose 5-phosphate <=> AMP + H+ + 5-Phospho-alpha-D-ribose 1-diphosphate  (cytoplasm)
   Genes: WP_003568380.1 or LCA2362_RS0102135 or LCA2362_RS0108000 or WP_003567718.1

22. Ribokinase (RBK), EC 2.7.1.15
   ATP + D-ribose => ADP + H+ + alpha-D-Ribose 5-phosphate  (cytoplasm)
   Genes: WP_003563212.1 or LCA2362_RS0107195

23. D-Ribulokinase (RBK_D), EC 2.7.1.47
   ATP + D-ribulose => ADP + H+ + D-ribulose 5-phosphate(2-)  (cytoplasm)
   Genes: WP_003577548.1 or LCA2362_RS0107145

24. Xylulokinase (XYLK), EC 2.7.1.17
   ATP + D-xylulose => ADP + H+ + D-xylulose 5-phosphate(2-)  (cytoplasm)
   Genes: LCA2362_RS0115790

Genes: WP_003563212.1, LCA2362_RS0107195, LCA2362_RS0112175, LCA2362_RS0109780, WP_003577679.1, LCA2362_RS0111335, WP_003577466.1, LCA2362_RS0116220, WP_003581275.1, LCA2362_RS0113380, LCA2362_RS0114555, LCA2362_RS0111330, WP_003581297.1, LCA2362_RS0113190, LCA2362_RS0111940, LCA2362_RS0114370, LCA2362_RS0105040, LCA2362_RS0112540, LCA2362_RS0100845, WP_003578045.1, LCA2362_RS0105055, LCA2362_RS0114690, LCA2362_RS0111435, LCA2362_RS0105060, LCA2362_RS0105970, LCA2362_RS0108405, LCA2362_RS0101960, LCA2362_RS0102935, WP_003578234.1, LCA2362_RS0106445, LCA2362_RS0112180, WP_003577427.1, WP_003578363.1, LCA2362_RS0110060, WP_003568380.1, LCA2362_RS0102135, LCA2362_RS0108000, WP_003567718.1, WP_003577548.1, LCA2362_RS0107145, LCA2362_RS0105465, WP_003564711.1, WP_003580267.1, LCA2362_RS0109100, LCA2362_RS0111320, LCA2362_RS0108785, WP_003580777.1, WP_003577462.1, LCA2362_RS0113140, WP_003581310.1, WP_003570709.1, LCA2362_RS0104730, LCA2362_RS0102825, WP_003581401.1, WP_003562849.1, LCA2362_RS0115790